One subsystem of SRR9205703.asm1 (Gibbons-Lab/2021_microbiome_course_data), a genome-scale metabolic model of an organism or community that the file does not name: 3 reactions and 2 genes.
The model file names no subsystems; reactions are grouped by the subsystem or pathway that their identifiers have in BiGG, VMH, KEGG or MetaCyc, so a group may be only a fragment of its pathway.

reaction | equation | compartment | EC | gene rule | PMID
Alpha-N-arabinofuranosidase | Alpha-L-Arabinan (3 subunits) + 2 H2O -> 3 L-Arabinose | extracellular space | - | k141_41_21 | -
D-arabinitol transport in via proton symporter | D-Arabitol [extracellular space] + H+ [extracellular space] -> D-Arabitol [cytosol] + H+ [cytosol] | several | - | k141_62_204 | -
D-arabitol dehydrogenase | D-Arabitol + NAD+ <-> H+ + NADH + D-Xylulose | cytosol | 1.1.1.11 | - | -

Subsystem: Pentose and glucuronate interconversions